A KEGG organism pathway
Organism: Staphylococcus lugdunensis N920143 (Prokaryotes > Bacteria > Bacilli > Staphylococcus)
The steps and any description are KEGG's general ones. This genome's genes are matched to them by orthology.

## Interactions and regulation (reference wiring, genes placed by orthology)
* Key: -> activation, -| inhibition, => induced expression, =| repressed expression, --- binding, -+- dissociation, ..> indirect effect, -/- lost interaction, ... state change.
* ptsI -> ptsH (phosphorylation)
* ptsH -> SLUG_15120 [crr]; SLUG_12030 [nagE]; the complex of SLUG_02170 [malX] + SLUG_15120 [crr]; scrA/SLUG_07130 [scrA]; SLUG_03760 [bglF]; the complex of SLUG_23370 [treB] + SLUG_15120 [crr]; lacF; the complex of SLUG_00810 [manZ] + SLUG_00800 [manY] + SLUG_00820 [manXa]; the complex of SLUG_02850 [ulaA]/SLUG_15250 [ulaA] + SLUG_02830 [ulaC]/SLUG_15270 [ulaC] + SLUG_02840 [ulaB]/SLUG_15260 [ulaB]; glcA; SLUG_02370 [manP] (phosphorylation)
* SLUG_15120 [crr] is linked to D-Glucose 6-phosphate (relation type not given)
* The complex of SLUG_00810 [manZ] + SLUG_00800 [manY] + SLUG_00820 [manXa] is linked to D-Mannose 6-phosphate (relation type not given)
* glcA is linked to D-Glucose 6-phosphate (relation type not given)
* SLUG_12030 [nagE] is linked to N-Acetyl-D-glucosamine 6-phosphate (relation type not given)
* The complex of SLUG_02170 [malX] + SLUG_15120 [crr] is linked to Maltose 6'-phosphate/D-Glucose 6-phosphate (relation type not given)
* SLUG_03760 [bglF] is linked to Arbutin 6-phosphate/Salicin 6-phosphate (relation type not given)
* scrA/SLUG_07130 [scrA] is linked to Sucrose 6-phosphate (relation type not given)
* SLUG_15120 [crr] is linked to Arbutin 6-phosphate/Salicin 6-phosphate/6-Phospho-beta-D-glucosyl-(1,4)-D-glucose (relation type not given)
* SLUG_15120 [crr] is linked to N-Acetylmuramic acid 6-phosphate (relation type not given)
* The complex of SLUG_23370 [treB] + SLUG_15120 [crr] is linked to alpha,alpha'-Trehalose 6-phosphate (relation type not given)
* SLUG_02370 [manP] -> D-Mannose 6-phosphate (phosphorylation)
* lacF is linked to Lactose 6'-phosphate (relation type not given)
* The complex of SLUG_02850 [ulaA]/SLUG_15250 [ulaA] + SLUG_02830 [ulaC]/SLUG_15270 [ulaC] + SLUG_02840 [ulaB]/SLUG_15260 [ulaB] is linked to L-Ascorbate 6-phosphate (relation type not given)
* ptsH -> fruA (phosphorylation)
* D-Glucose is linked to SLUG_15120 [crr] (relation type not given)
* D-Mannose is linked to the complex of SLUG_00810 [manZ] + SLUG_00800 [manY] + SLUG_00820 [manXa] (relation type not given)
* SLUG_21020 [fruK] is linked to beta-D-Fructose 1,6-bisphosphate (relation type not given)
* N-Acetyl-D-glucosamine is linked to SLUG_12030 [nagE] (relation type not given)
* Maltose/D-Glucose is linked to the complex of SLUG_02170 [malX] + SLUG_15120 [crr] (relation type not given)
* D-Glucose/D-Glucoside is linked to glcA (relation type not given)
* Sucrose is linked to scrA/SLUG_07130 [scrA] (relation type not given)
* Arbutin/Salicin is linked to SLUG_03760 [bglF] (relation type not given)
* Arbutin/Salicin/Cellobiose is linked to SLUG_15120 [crr] (relation type not given)
* alpha,alpha-Trehalose is linked to the complex of SLUG_23370 [treB] + SLUG_15120 [crr] (relation type not given)
* N-Acetylmuramate is linked to SLUG_15120 [crr] (relation type not given)
* Lactose is linked to lacF (relation type not given)
* D-Mannose -> SLUG_02370 [manP] (phosphorylation)
* Ascorbate is linked to the complex of SLUG_02850 [ulaA]/SLUG_15250 [ulaA] + SLUG_02830 [ulaC]/SLUG_15270 [ulaC] + SLUG_02840 [ulaB]/SLUG_15260 [ulaB] (relation type not given)

## Genes
* ptsI (SLUG_17870): phosphoenolpyruvate-protein phosphotransferase [K08483; EC 2.7.3.9]
* ptsH (SLUG_17880): histidine-containing phosphocarrier protein (HPr) [K02784]
* glcA (SLUG_01600): glucose-specific PTS transporter protein, IIABC component [K20118; EC 2.7.1.199]
* SLUG_15120: PTS system, glucose-specific IIA component [K02777; EC 2.7.1.-]
* SLUG_12030: PTS system IIBC component [K02804; EC 2.7.1.193]
* SLUG_02170: putative PTS system, IIBC component [K02791; EC 2.7.1.199, 2.7.1.208]
* scrA (SLUG_06130): PTS system, sucrose-specific IIBC component [K02810; EC 2.7.1.211]
* SLUG_07130: sucrose-specific PTS tranporter protein [K02810; EC 2.7.1.211]
* SLUG_03760: phosphosugar transferase system [K02757; EC 2.7.1.-]
* SLUG_07050: PTS system, arbutin-like IIBC component [K02750; EC 2.7.1.208, 2.7.1.-]
* SLUG_23370: sugar-specific PTS transport system, IIBC component [K02819; EC 2.7.1.201]
* SLUG_02370: putative PTS transport system, IIABC component [K25814; EC 2.7.1.191]
* lacF (SLUG_08240): PTS system, lactose-specific IIA component [K02786; EC 2.7.1.207]
* SLUG_00820: PTS system IIA component [K02793; EC 2.7.1.191]
* SLUG_00800: PTS system IIC component [K02795]
* SLUG_00810: PTS system IID component [K02796]
* SLUG_02830: putative PTS transport system IIA component [K02821; EC 2.7.1.194]
* SLUG_15270: PTS system EIIA 2 component [K02821; EC 2.7.1.194]
* SLUG_02840: putative PTS transport system protein [K02822; EC 2.7.1.194]
* SLUG_15260: sugar phosphotransferase system Lactose/Cellobiose specific IIB subunit [K02822; EC 2.7.1.194]
* SLUG_02850: putative membrane protein [K03475]
* SLUG_15250: PTS system sugar specific permease [K03475]
* fruA (SLUG_21010): PTS transport system, fructose-specific IIABC component [K02770; EC 2.7.1.202]
* SLUG_21020: putative phosphofructokinase [K00882; EC 2.7.1.56]

Name of this pathway: Phosphotransferase system (PTS) - Staphylococcus lugdunensis N920143
KEGG pathway sln02060
Class: Environmental Information Processing > Membrane transport
